A KEGG organism pathway
Organism: Mycoplasmoides gallisepticum NC95_13295-2-2P (Prokaryotes > Bacteria > Mycoplasmatota > Mycoplasmoides)
Derived from the reference map by orthology, which does not show that the pathway is active here.

Genes
dnaB (HFMG95NCA_4756): Replicative DNA helicase [K02314; EC 5.6.2.3]
dnaG (HFMG95NCA_2952): DNA primase [K02316; EC 2.7.7.101]
dnaE (HFMG95NCA_1965): DNA polymerase III alpha subunit [K02337; EC 2.7.7.7]
dnaN (HFMG95NCA_5572): DNA polymerase III beta subunit DnaN [K02338; EC 2.7.7.7]
HFMG95NCA_4343: putative DNA polymerase III delta subunit [K02340; EC 2.7.7.7]
holB (HFMG95NCA_5511): DNA polymerase III subunit delta' [K02341; EC 2.7.7.7]
dnaX (HFMG95NCA_4681): DNA polymerase III subunits gamma and tau [K02343; EC 2.7.7.7]
ssb (HFMG95NCA_4767): single-strand DNA-binding protein [K03111]
ruvA (HFMG95NCA_4699): holliday junction DNA helicase RuvA [K03550]
ruvB (HFMG95NCA_4693): Holliday junction ATP-dependent DNA helicase ruvB [K03551; EC 5.6.2.4]
recA (HFMG95NCA_3563): recombination protein RecA [K03553]
uvrD (HFMG95NCA_2893): DNA helicase II [K03657; EC 5.6.2.4]
recU (HFMG95NCA_1053): recombination protein U [K03700]
polC (HFMG95NCA_0675): DNA polymerase III alpha subunit polC\/Gram positive-type [K03763; EC 2.7.7.7]
recR (HFMG95NCA_4670): recombination protein RecR [K06187]

The pathway described above: Homologous recombination - Mycoplasmoides gallisepticum NC95_13295-2-2P
KEGG pathway mgs03440
Class: Genetic Information Processing > Replication and repair
